One subsystem of creinhardtii_no_underscores (svooss/iSO1949_N_oceanica-GEM), a genome-scale metabolic model of Chlamydomonas reinhardtii: 10 reactions and 12 genes.

- ATP + L-Glutamate + L-Cysteine -> ADP + Phosphate + gamma-L-Glutamyl-L-cysteine + H+ in the chloroplast. glutamate---cysteine ligase (EC 6.3.2.2), encoded by Cre02.g077100.t1.2.
- ATP + gamma-L-Glutamyl-L-cysteine + Glycine -> ADP + Phosphate + Reduced glutathione + 2 H+ in the chloroplast. glutathione synthase (EC 6.3.2.3), encoded by Cre17.g708800.t1.1.
- AMP + HSO3- + Oxidized glutathione + H+ <-> Adenosine 5'-phosphosulfate + 2 Reduced glutathione in the chloroplast. AMP,sulfite:glutathione-disulfide oxidoreductase (adenosine-5'-phosphosulfate-forming), chloroplast, encoded by Cre12.g517150.t1.1.
- Protein dithiol + Oxidized glutathione <-> Protein disulfide + 2 Reduced glutathione in the chloroplast. glutathione:protein-disulfide oxidoreductase, encoded by Cre06.g272150.t1.2.
- AMP + HSO3- + Oxidized glutathione + H+ <-> Adenosine 5'-phosphosulfate + 2 Reduced glutathione in the mitochondria. AMP,sulfite:glutathione-disulfide oxidoreductase (adenosine-5'-phosphosulfate-forming), mitochondria, encoded by Cre12.g517150.t1.1.
- 5-Oxoproline + 2 H2O + ATP -> H+ + L-Glutamate + Phosphate + ADP in the cytosol. 5-oxo-L-proline amidohydrolase (ATP-hydrolysing) (EC 3.5.2.9), encoded by Cre07.g325748.t1.1.
- AMP + HSO3- + Oxidized glutathione + H+ <-> Adenosine 5'-phosphosulfate + 2 Reduced glutathione in the cytosol. AMP,sulfite:glutathione-disulfide oxidoreductase (adenosine-5'-phosphosulfate-forming), cytosol, encoded by Cre12.g517150.t1.1.
- Hydrogen peroxide + 2 Reduced glutathione -> Oxidized glutathione + 2 H2O in the cytosol. glutathione:hydrogen-peroxide oxidoreductase, encoded by Cre03.g197750.t1.2 or Cre10.g458450.t1.1 or Cre02.g078300.t1.1.
- Reduced glutathione + H2O -> L-Cysteinylglycine + L-Glutamate in the cytosol. glutathione gamma-glutamylaminopeptidase, encoded by Cre17.g698650.t1.1.
- L-Cysteinylglycine + H2O + H+ -> L-Cysteine + Glycine in the cytosol. L-cysteinylglycine dipeptidase, encoded by Cre01.g007700.t1.1 or Cre04.g213250.t1.2 or Cre17.g736650.t1.2.

Genes: Cre02.g077100.t1.2, Cre17.g708800.t1.1, Cre12.g517150.t1.1, Cre06.g272150.t1.2, Cre03.g197750.t1.2, Cre10.g458450.t1.1, Cre02.g078300.t1.1, Cre07.g325748.t1.1, Cre17.g698650.t1.1, Cre01.g007700.t1.1, Cre04.g213250.t1.2, Cre17.g736650.t1.2

Subsystem: Glutathione metabolism